Protein assembly in Homo sapiens
Subsystem of model_modified (SysBioChalmers/EnzymeConstrained_humanModels), a genome-scale metabolic model of Homo sapiens. It holds 5 reactions and 1 gene.

1. HMR_5156
   261 ATP + 3 glycyl-tRNA(gly) + 348 H2O + 3 L-alanyl-tRNA(ala) + L-arginyl-tRNA(arg) + L-asparaginyl-tRNA(asn) + 13 L-aspartyl-tRNA(asp) + L-cysteinyl-tRNA(cys) + 3 L-glutaminyl-tRNA(gln) + 9 L-glutamyl-tRNA(glu) + L-histidyl-tRNA(his) + 8 L-isoleucyl-tRNA(ile) + 10 L-leucyl-tRNA(leu) + 7 L-lysyl-tRNA(lys) + 5 L-methionyl-tRNA(met) + 3 L-phenylalanyl-tRNA(phe) + 5 L-prolyl-tRNA(pro) + 3 L-seryl-tRNA(ser) + L-threonyl-tRNA(thr) + 4 L-tyrosyl-tRNA(tyr) + 6 L-valyl-tRNA(val) -> 261 ADP + mitoApo-[ACP] + 261 Pi + 3 tRNA(ala) + tRNA(arg) + tRNA(asn) + 13 tRNA(asp) + tRNA(cys) + 3 tRNA(gln) + 9 tRNA(glu) + 3 tRNA(gly) + tRNA(his) + 8 tRNA(ile) + 10 tRNA(leu) + 7 tRNA(lys) + 5 tRNA(met) + 3 tRNA(phe) + 5 tRNA(pro) + 3 tRNA(ser) + tRNA(thr) + 4 tRNA(tyr) + 6 tRNA(val)  (cytosol)

2. HMR_5166, EC 3.4.24.19
   801 ATP + 11 glycyl-tRNA(gly) + 1068 H2O + 23 L-alanyl-tRNA(ala) + 17 L-arginyl-tRNA(arg) + 5 L-asparaginyl-tRNA(asn) + 16 L-aspartyl-tRNA(asp) + 19 L-glutaminyl-tRNA(gln) + 30 L-glutamyl-tRNA(glu) + 6 L-histidyl-tRNA(his) + 41 L-leucyl-tRNA(leu) + 22 L-lysyl-tRNA(lys) + 4 L-methionyl-tRNA(met) + 8 L-phenylalanyl-tRNA(phe) + 10 L-prolyl-tRNA(pro) + 16 L-seryl-tRNA(ser) + 12 L-threonyl-tRNA(thr) + 5 L-tryptophanyl-tRNA(trp) + 7 L-tyrosyl-tRNA(tyr) + 15 L-valyl-tRNA(val) -> 801 ADP + apoA1 + 801 Pi + 23 tRNA(ala) + 17 tRNA(arg) + 5 tRNA(asn) + 16 tRNA(asp) + 19 tRNA(gln) + 30 tRNA(glu) + 11 tRNA(gly) + 6 tRNA(his) + 41 tRNA(leu) + 22 tRNA(lys) + 4 tRNA(met) + 8 tRNA(phe) + 10 tRNA(pro) + 16 tRNA(ser) + 12 tRNA(thr) + 5 tRNA(trp) + 7 tRNA(tyr) + 15 tRNA(val)  (cytosol)
   Genes: BMP1

3. HMR_5169
   855 ATP + 21 glycyl-tRNA(gly) + 1140 H2O + 21 L-alanyl-tRNA(ala) + 20 L-arginyl-tRNA(arg) + 11 L-asparaginyl-tRNA(asn) + 10 L-aspartyl-tRNA(asp) + 5 L-cysteinyl-tRNA(cys) + 17 L-glutaminyl-tRNA(gln) + 22 L-glutamyl-tRNA(glu) + 6 L-histidyl-tRNA(his) + 10 L-isoleucyl-tRNA(ile) + 31 L-leucyl-tRNA(leu) + 19 L-lysyl-tRNA(lys) + 12 L-methionyl-tRNA(met) + 6 L-phenylalanyl-tRNA(phe) + 12 L-prolyl-tRNA(pro) + 20 L-seryl-tRNA(ser) + 12 L-threonyl-tRNA(thr) + 5 L-tryptophanyl-tRNA(trp) + 4 L-tyrosyl-tRNA(tyr) + 21 L-valyl-tRNA(val) -> 855 ADP + 855 Pi + STAR + 21 tRNA(ala) + 20 tRNA(arg) + 11 tRNA(asn) + 10 tRNA(asp) + 5 tRNA(cys) + 17 tRNA(gln) + 22 tRNA(glu) + 21 tRNA(gly) + 6 tRNA(his) + 10 tRNA(ile) + 31 tRNA(leu) + 19 tRNA(lys) + 12 tRNA(met) + 6 tRNA(phe) + 12 tRNA(pro) + 20 tRNA(ser) + 12 tRNA(thr) + 5 tRNA(trp) + 4 tRNA(tyr) + 21 tRNA(val)  (cytosol)

4. HMR_5171
   975 ATP + 28 glycyl-tRNA(gly) + 1300 H2O + 38 L-alanyl-tRNA(ala) + 23 L-arginyl-tRNA(arg) + 5 L-asparaginyl-tRNA(asn) + 14 L-aspartyl-tRNA(asp) + 6 L-cysteinyl-tRNA(cys) + 7 L-glutaminyl-tRNA(gln) + 15 L-glutamyl-tRNA(glu) + 10 L-histidyl-tRNA(his) + 6 L-isoleucyl-tRNA(ile) + 37 L-leucyl-tRNA(leu) + 14 L-lysyl-tRNA(lys) + 14 L-methionyl-tRNA(met) + 10 L-phenylalanyl-tRNA(phe) + 26 L-prolyl-tRNA(pro) + 25 L-seryl-tRNA(ser) + 10 L-threonyl-tRNA(thr) + 3 L-tryptophanyl-tRNA(trp) + 14 L-tyrosyl-tRNA(tyr) + 20 L-valyl-tRNA(val) -> 975 ADP + apocytochrome-C + 975 Pi + 38 tRNA(ala) + 23 tRNA(arg) + 5 tRNA(asn) + 14 tRNA(asp) + 6 tRNA(cys) + 7 tRNA(gln) + 15 tRNA(glu) + 28 tRNA(gly) + 10 tRNA(his) + 6 tRNA(ile) + 37 tRNA(leu) + 14 tRNA(lys) + 14 tRNA(met) + 10 tRNA(phe) + 26 tRNA(pro) + 25 tRNA(ser) + 10 tRNA(thr) + 3 tRNA(trp) + 14 tRNA(tyr) + 20 tRNA(val)  (cytosol)

5. DM_PROTEIN
   [protein] [cytosol] -> [protein] [boundary] Closed in the default model.